Reactions with no subsystem in an organism or community that the file does not name (part 1 of 4)
Subsystem of finalModels (diCenzo-GC/S_meliloti_pSymA_swapping), a genome-scale metabolic model of an organism or community that the file does not name. It holds 453 reactions and 370 genes.

reaction | equation | compartment | EC | gene rule | PMID
D-Mannose-6-phosphate ketol-isomerase | D-mannose-6-phosphate ⇌ D-fructose-6-phosphate | cytosol | 5.3.1.8 | Annotated_BL225C.CDS.9943 | -
ATP:D-fructose 6-phosphotransferase | D-Fructose + ATP ⇌ ADP + D-fructose-6-phosphate | cytosol | 2.7.1.1, 2.7.1.4 | Annotated_BL225C.CDS.7262 or Annotated_BL225C.CDS.10412 or Annotated_BL225C.CDS.12446 or Annotated_BL225C.CDS.7265 | -
Pyrophosphate:D-fructose-6-phosphate 1-phosphotransferase | PPi + D-fructose-6-phosphate ⇌ H+ + Phosphate + D-fructose-1,6-bisphosphate | cytosol | 2.7.1.90 | Annotated_BL225C.CDS.9145 | -
D-Glucose-6-phosphate ketol-isomerase | D-glucose-6-phosphate ⇌ D-fructose-6-phosphate | cytosol | 5.3.1.9 | Annotated_BL225C.CDS.9514 | -
Lactose galactohydrolase | H2O + LACT ⇌ D-Glucose + Galactose | cytosol | 3.2.1.108, 3.2.1.23 | Annotated_BL225C.CDS.13372 | -
xylose isomerase | D-Glucose ⇌ D-Fructose | cytosol | 5.3.1.5 | Annotated_BL225C.CDS.9856 | -
Lactulose galactohydrolase | H2O + Lactulose ⇌ D-Fructose + Galactose | cytosol | 3.2.1.108, 3.2.1.23 | Annotated_BL225C.CDS.13372 | -
Psicose isomerase | D-Psicose ⇌ D-Fructose | cytosol | - | Annotated_BL225C.CDS.12910 | -
Methyl beta D galactoside galactohydrolase | H2O + Methyl beta-D-galactoside ⇌ Galactose + Methane | cytosol | 3.2.1.108, 3.2.1.23 | Annotated_BL225C.CDS.13372 | -
ATP:erythritol 4-phosphotransferase | ATP + Phycite ⇌ ADP + D-Erythritol 4-phosphate | cytosol | 2.7.1.27 | Annotated_BL225C.CDS.9191 | -
Erythritol 4-phosphate dehydrogenase | NAD + D-Erythritol 4-phosphate ⇌ NADH + H+ + D-Erythrulose | cytosol | - | Annotated_BL225C.CDS.9188 | -
D-erythrulose-1-P dehydrogenase | NAD + D-Erythrulose ⇌ NADH + H+ + cpdERYI3 | cytosol | - | Annotated_BL225C.CDS.9184 | -
3-keto-erythrose-4-phosphate dehydrogenase | NAD + cpdERYI3 ⇌ NADH + H+ + cpdERYI4 | cytosol | - | unknown gene | -
3-keto-erythronate-4-phosphate decarboxylase | cpdERYI4 ⇌ CO2 + Glycerone-phosphate | cytosol | - | unknown gene | -
Glycerone phosphate phosphohydrolase (alkaline optimum) | H2O + Glycerone-phosphate → H+ + Phosphate + Glycerone | cytosol | 3.1.3.1, 3.1.3.2 | (Annotated_BL225C.CDS.8025 or Annotated_BL225C.CDS.9946) or (Annotated_BL225C.CDS.12810 or Annotated_BL225C.CDS.6990) | -
ATP:adonitol 1-phosphotransferase | ATP + Ribitol ⇌ ADP + cpdADO1P | cytosol | 2.7.1.27 | Annotated_BL225C.CDS.9191 | -
Adonitol 1-phosphate dehydrogenase | NAD + cpdADO1P ⇌ NADH + H+ + cpdXYL1P | cytosol | - | Annotated_BL225C.CDS.9190 | -
L-xylulose 1-phosphate aldolase | cpdXYL1P ⇌ cpdRIB1P | cytosol | - | Annotated_BL225C.CDS.9191 | -
Adonitol 1-phosphate dehydrogenase | H2O + cpdARA1P ⇌ H+ + ADP + cpdRIB1P | cytosol | - | Annotated_BL225C.CDS.9190 | -
D-ribulose 1-phosphate phosphatase | cpdRIB1P ⇌ Phosphate + D-Ribulose | cytosol | - | Annotated_BL225C.CDS.9185 | -
ATP:L-arabitol 1-phosphotransferase | ATP + L-Lyxitol ⇌ ADP + cpdARA1P | cytosol | 2.7.1.27 | Annotated_BL225C.CDS.9191 | -
O-Succinylbenzoyl-CoA 1,4-dihydroxy-2-naphthoate-lyase | Succinylbenzoyl-CoA → CoA + 1-4-Dihydroxy-2-naphthoate | cytosol | 4.1.3.36 | unknown gene | -
trans-hexaprenyltranstransferase | Isopentenyldiphosphate + all-trans-Hexaprenyl diphosphate → PPi + all-trans-Heptaprenyl diphosphate | cytosol | 2.5.1.-, 2.5.1.30 | unknown gene | -
rxn12008 | Isopentenyldiphosphate + all-trans-Heptaprenyl diphosphate → PPi + Farnesylfarnesylgeraniol | cytosol | 2.5.1.- | unknown gene | -
isochorismate:2-oxoglutarate:cyclodienyltransferase(decarboxylating, | H+ + Isochorismate + 2-Oxoglutarate → Pyruvate + CO2 + SHCHC | cytosol | 2.5.1.64, 4.1.1.71, 4.1.3.- | unknown gene | -
2-Acetolactate pyruvate-lyase (carboxylating) | TPP + ALCTT ⇌ Pyruvate + 2-Hydroxyethyl-ThPP | cytosol | 2.2.1.6 | Annotated_BL225C.CDS.9066 and Annotated_BL225C.CDS.9065 | -
D-Amino acid dehydrogenase | FAD + H2O + D-Alanine ⇌ FADH2 + Pyruvate + NH3 | cytosol | 1.4.99.1 | Annotated_BL225C.CDS.7497 or Annotated_BL225C.CDS.9893 | -
(S)-2-Aceto-2-hydroxybutanoate pyruvate-lyase (carboxylating) | 2-Hydroxyethyl-ThPP + 2-Oxobutyrate ⇌ TPP + 2-Aceto-2-hydroxybutanoate | cytosol | 2.2.1.6 | Annotated_BL225C.CDS.9066 and Annotated_BL225C.CDS.9065 | -
Bulk soil biomass reaction | 0.0001 CoA + 0.0001 NADH + 0.0001 NAD + 0.0001 NADP + 0.0001 NADPH + 0.0001 Pyridoxal phosphate + 0.0001 Mg + 0.0001 fe3 + 0.0001 Fe2+ + 0.0001 K+ + 0.0001 Zn2+ + 0.017751 Peptidoglycan polymer (n subunits) + 0.0001 Ubiquinone-8 + 0.0001 GSH + 5.2742e-05 Spermidine + 0.0001 Mn2+ + 0.0001 Tetrahydrofolate + 0.0001 FAD + 0.0001 FADH2 + 0.0001 TPP + 0.012899 Phosphatidylglycerol dioctadec-11-enoyl + 0.0001 5-10-Methylenetetrahydrofolate + 0.00026356 Putrescine + 0.0001 PAN + 0.02467 Glycogen + 0.0001 Calomide + 0.0001 Co2+ + 0.0001 Folate + 0.0033073 1,2-Diacyl-sn-glycerol dioctadec-11-enoyl + 0.0001 Riboflavin + 0.043525 phosphatidylethanolamine dioctadec-11-enoyl + 0.0001 Na+ + 0.0001 BIOT + 0.0001 Holo-[carboxylase] + 0.0001 Oxidized glutathione + 0.0001 Ca2+ + 0.0071853 core oligosaccharide lipid A + 0.0027253 cardiolipin tetraoctadec-11-enoyl + 0.097369 Lecithin + 0.0033778 cpdOL + 1.0222 Poly-beta-hydroxybutyrate + 0.024919 cpdEPSLn + 0.0062297 cpdEPSHn + 0.00090612 DNA + 0.0022966 RNA + 0.00045458 Protein → 0.017751 Peptidoglycan polymer (n-1 subunits) + 0.02467 glycogen(n-1) + Biomass + 1.0222 ((R)-3-Hydroxybutanoyl)(n-2) + 0.024919 cpdEPSLn1 + 0.0062297 cpdEPSHn1 | cytosol | - | - | -
poly-beta-hydroxybutyrate synthesis | ((R)-3-Hydroxybutanoyl)(n-2) + 2 (R)-3-Hydroxybutanoyl-CoA ⇌ 2 CoA + Poly-beta-hydroxybutyrate | cytosol | 2.3.1.- | Annotated_BL225C.CDS.8612 | -
Rhizosphere soil biomass reaction | 0.017751 Peptidoglycan polymer (n subunits) + 5.2742e-05 Spermidine + 0.012899 Phosphatidylglycerol dioctadec-11-enoyl + 0.00026356 Putrescine + 0.02467 Glycogen + 0.0033073 1,2-Diacyl-sn-glycerol dioctadec-11-enoyl + 0.043525 phosphatidylethanolamine dioctadec-11-enoyl + 0.0071853 core oligosaccharide lipid A + 0.0027253 cardiolipin tetraoctadec-11-enoyl + 0.097369 Lecithin + 0.0033778 cpdOL + 1.0222 Poly-beta-hydroxybutyrate + 0.049837 cpdEPSLn + 0.012459 cpdEPSHn + 0.00090612 DNA + 0.0022966 RNA + 0.00045458 Protein + 0.0008927 cpdNodF → 0.017751 Peptidoglycan polymer (n-1 subunits) + 0.02467 glycogen(n-1) + Biomass + 1.0222 ((R)-3-Hydroxybutanoyl)(n-2) + 0.049837 cpdEPSLn1 + 0.012459 cpdEPSHn1 | cytosol | - | - | -
cpd00155 phosphorylase | Glycogen + H+ + Phosphate ⇌ glycogen(n-1) + Glucose-1-phosphate | cytosol | - | Annotated_BL225C.CDS.9805 | -
glycogen synthase (ADPGlc) | glycogen(n-1) + ADPglucose ⇌ Glycogen + ADP | cytosol | 2.4.1.21 | Annotated_BL225C.CDS.9808 or Annotated_BL225C.CDS.13524 | -
Nitrogen fixing symbiosis reaction | Glycogen [cytosol] + 3 H+ [cytosol] + L-Arginine [cytosol] + L-Alanine [cytosol] + L-Aspartate [cytosol] + Palmitate [cytosol] + 0.01 cpdSymCoF [cytosol] + cpdFixed [cytosol] → L-Alanine [extracellular space] + cpdFixed [extracellular space] + glycogen(n-1) [cytosol] + L-Aspartate [extracellular space] | several | - | - | -
Peptidoglycan subunit synthesis | Peptidoglycan polymer (n-1 subunits) + Undecaprenyl-diphospho-N-acetylmuramoyl--N-acetylglucosamine-L-ala-D-glu-meso-2-6-diaminopimeloyl-D-ala-D-ala ⇌ Peptidoglycan polymer (n subunits) + Bactoprenyl diphosphate | cytosol | - | Annotated_BL225C.CDS.10422 or Annotated_BL225C.CDS.10665 or Annotated_BL225C.CDS.7768 or Annotated_BL225C.CDS.10860 or Annotated_BL225C.CDS.8095 or Annotated_BL225C.CDS.12591 | -
HMW Succinoglycan biosynthesis | cpdEPSHn1 + cpdEPSi11 → cpdEPSHn + Bactoprenyl diphosphate | cytosol | - | Annotated_BL225C.CDS.12314 and Annotated_BL225C.CDS.12331 | -
HMW Succinoglycan cleavage | cpdEPSHn + cpdEPSLn1 → cpdEPSLn + cpdEPSHn1 | cytosol | - | Annotated_BL225C.CDS.12320 or Annotated_BL225C.CDS.12342 | -
LMW Succinoglycan biosynthesis | cpdEPSLn1 + cpdEPSi11 → cpdEPSLn + Bactoprenyl diphosphate | cytosol | - | Annotated_BL225C.CDS.12314 and Annotated_BL225C.CDS.12324 | -
DNA synthesis | 100 H2O + 100 ATP + 31.05 dGTP + 18.95 TTP + 18.95 dATP + 31.05 dCTP → DNA + 100 PPi + 100 H+ + 100 Phosphate + 100 ADP | cytosol | - | Annotated_BL225C.CDS.8368 and Annotated_BL225C.CDS.10254 and Annotated_BL225C.CDS.9278 and unknown genes and Annotated_BL225C.CDS.10234 and (Annotated_BL225C.CDS.10075 or Annotated_BL225C.CDS.11588 or Annotated_BL225C.CDS.8055) and (Annotated_BL225C.CDS.7689 or Annotated_BL225C.CDS.8028) and Annotated_BL225C.CDS.8366 and Annotated_BL225C.CDS.8299 and unknown gene and (Annotated_BL225C.CDS.9707 or Annotated_BL225C.CDS.8795) and Annotated_BL225C.CDS.1244 and Annotated_BL225C.CDS.8202 and Annotated_BL225C.CDS.8066 and (Annotated_BL225C.CDS.7951 or Annotated_BL225C.CDS.7149) and Annotated_BL225C.CDS.10471 and Annotated_BL225C.CDS.9098 and Annotated_BL225C.CDS.10576 and Annotated_BL225C.CDS.10000 and unknown gene and Annotated_BL225C.CDS.9118 and Annotated_BL225C.CDS.7965 | -
diacylglycerol kinase (n-C12:0) | ATP + 1,2-Diacyl-sn-glycerol didodecanoyl ⇌ ADP + 1,2-didodecanoyl-sn-glycerol 3-phosphate | cytosol | 2.7.1.107 | Annotated_BL225C.CDS.8767 | -
CDP-diacylglycerol synthetase (n-C12:0) | 1,2-didodecanoyl-sn-glycerol 3-phosphate + CTP ⇌ PPi + CDP-1,2-didodecanoylglycerol | cytosol | 2.7.7.41 | Annotated_BL225C.CDS.7272 or Annotated_BL225C.CDS.8272 | -
Phosphatidylglycerol synthase (n-C12:0) | Glycerol-3-phosphate + CDP-1,2-didodecanoylglycerol ⇌ CMP + Phosphatidylglycerophosphate didodecanoyl | cytosol | 2.7.8.5 | Annotated_BL225C.CDS.7270 or Annotated_BL225C.CDS.7936 | -
phosphatidylglycerol phosphate phosphatase (n-C14:0) | H2O + Phosphatidylglycerophosphate didodecanoyl → H+ + Phosphate + Phosphatidylglycerol didodecanoyl | cytosol | 3.1.3.27 | Annotated_BL225C.CDS.10213 | -
Phosphatidylserine syntase (n-C12:0) | L-Serine + CDP-1,2-didodecanoylglycerol → H+ + CMP + phosphatidylserine didodecanoyl | cytosol | 2.7.8.8 | Annotated_BL225C.CDS.7888 or (Annotated_BL225C.CDS.4598) | -
Phosphatidylserine decarboxylase (n-C12:0) | 2 H+ + phosphatidylserine didodecanoyl ⇌ CO2 + phosphatidylethanolamine didodecanoyl | cytosol | 4.1.1.65 | Annotated_BL225C.CDS.7887 | -
diacylglycerol kinase (n-C14:0) | ATP + 1,2-Diacyl-sn-glycerol ditetradecanoyl ⇌ ADP + 1,2-ditetradecanoyl-sn-glycerol 3-phosphate | cytosol | 2.7.1.107 | Annotated_BL225C.CDS.8767 | -
1-tetradecanoyl-sn-glycerol 3-phosphate O-acyltransferase (n-C14:0) | Myristoyl-ACP + 1-tetradecanoyl-sn-glycerol 3-phosphate ⇌ ACP + 1,2-ditetradecanoyl-sn-glycerol 3-phosphate | cytosol | 2.3.1.51 | Annotated_BL225C.CDS.7271 or Annotated_BL225C.CDS.7185 | -
acyl-[acyl-carrier-protein] synthetase  (n-C14:1) | tetradecenoate + H+ + ATP + ACP → PPi + AMP + Tetradecenoyl-ACP | cytosol | 6.2.1.20 | unknown gene | -
3-oxoacyl-[acyl-carrier-protein] synthase (n-C16:1) | H+ + Malonyl-acyl-carrierprotein- + Tetradecenoyl-ACP → CO2 + ACP + 3-oxo-cis-palm-9-eoyl-[acyl-carrier protein] | cytosol | 2.3.1.41 | Annotated_BL225C.CDS.11559 and Annotated_BL225C.CDS.11558 | -
acyl-[acyl-carrier-protein] synthetase  (n-C18:1) | H+ + ATP + ACP + octadecenoate ⇌ PPi + AMP + Octadecenoyl-ACP | cytosol | 6.2.1.20 | unknown gene | -
1-octadec-7-enoyl-sn-glycerol 3-phosphate O-acyltransferase (n-C18:1) | Octadecenoyl-ACP + 1-octadec-11-enoyl-sn-glycerol 3-phosphate → ACP + 1,2-dioctadec-11-enoyl-sn-glycerol 3-phosphate | cytosol | 2.3.1.51 | Annotated_BL225C.CDS.7271 or Annotated_BL225C.CDS.7185 | -
C180SN | 16 NADP + 8 H2O + 7 CO2 + 7 ACP + Octadecanoyl-ACP → 16 NADPH + 23 H+ + 7 Malonyl-acyl-carrierprotein- + Acetoacetyl-ACP | cytosol | - | unknown gene | -
4-methyl-3-oxo-hexanoyl-ACP:malonyl-[acyl-carrier-protein] C-acyltransferase (decarboxylating) | H+ + Malonyl-acyl-carrierprotein- + 2-methylbutyryl-ACP → CO2 + ACP + 4-methyl-3-oxo-hexanoyl-ACP | cytosol | 2.3.1.0 | (Annotated_BL225C.CDS.7989 and (Annotated_BL225C.CDS.7910 or Annotated_BL225C.CDS.8884 or Annotated_BL225C.CDS.8885)) or Annotated_BL225C.CDS.10488 | -
Nod factor acyltransferase | cpdNFIM1 + cpdNFIM6 ⇌ ACP + cpdNFIM7 | cytosol | - | Annotated_BL225C.CDS.11573 | -
Lyso-ornithine lipid biosynthesis | 3-Hydroxyoctodecanoyl-ACP + Ornithine ⇌ ACP + cpdOLi | cytosol | - | Annotated_BL225C.CDS.7174 | -
Ornithine lipid biosynthesis | trans-Octodec-2-enoyl-ACP + cpdOLi ⇌ cpdOL + ACP | cytosol | - | Annotated_BL225C.CDS.7185 | -
2-methylbutanoyl-CoA:[acyl-carrier-protein] transferase | ACP + 2-Methylbutyryl-CoA → CoA + 2-methylbutyryl-ACP | cytosol | 2.3.1.0 | Annotated_BL225C.CDS.7907 | -
3-methylbutanoyl-CoA:[acyl-carrier-protein] transferase | ACP + Isovaleryl-CoA → CoA + isovaleryl-ACP | cytosol | 2.3.1.0 | unknown gene | -
3-methylbutanoyl-ACP:malonyl-[acyl-carrier-protein] C-acyltransferase (decarboxylating) | H+ + Malonyl-acyl-carrierprotein- + isovaleryl-ACP → CO2 + ACP + 5-methyl-3-oxo-hexanoyl-ACP | cytosol | 2.3.1.0 | (Annotated_BL225C.CDS.7989 and (Annotated_BL225C.CDS.7910 or Annotated_BL225C.CDS.8884 or Annotated_BL225C.CDS.8885)) or Annotated_BL225C.CDS.10488 | -
1-octadecanoyl-sn-glycerol 3-phosphate O-acyltransferase (n-C18:0) | Octadecanoyl-ACP + 1-octadecanoyl-sn-glycerol 3-phosphate ⇌ ACP + 1,2-dioctadecanoyl-sn-glycerol 3-phosphate | cytosol | 2.3.1.51 | Annotated_BL225C.CDS.7271 or Annotated_BL225C.CDS.7185 | -
diacylglycerol kinase (n-C18:0) | ATP + 1,2-Diacyl-sn-glycerol dioctadecanoyl ⇌ ADP + 1,2-dioctadecanoyl-sn-glycerol 3-phosphate | cytosol | 2.7.1.107 | Annotated_BL225C.CDS.8767 | -
CDP-diacylglycerol synthetase (n-C18:0) | 1,2-dioctadecanoyl-sn-glycerol 3-phosphate + CTP ⇌ PPi + CDP-1,2-dioctadecanoylglycerol | cytosol | 2.7.7.41 | Annotated_BL225C.CDS.7272 or Annotated_BL225C.CDS.8272 | -
Phosphatidylglycerol synthase (n-C18:0) | Glycerol-3-phosphate + CDP-1,2-dioctadecanoylglycerol ⇌ CMP + Phosphatidylglycerophosphate dioctadecanoyl | cytosol | 2.7.8.5 | Annotated_BL225C.CDS.7270 or Annotated_BL225C.CDS.7936 | -
phosphatidylglycerol phosphate phosphatase (n-C18:0) | H2O + Phosphatidylglycerophosphate dioctadecanoyl → H+ + Phosphate + Phosphatidylglycerol dioctadecanoyl | cytosol | 3.1.3.27 | Annotated_BL225C.CDS.10213 | -
stearoyl-cardiolipin synthase | 2 Phosphatidylglycerol dioctadecanoyl ⇌ Glycerol + Stearoylcardiolipin (B. subtilis) | cytosol | - | (Annotated_BL225C.CDS.8292 or Annotated_BL225C.CDS.8020) or (Annotated_BL225C.CDS.948) | -
cardiolipin synthase (periplasmic, n-C18:1) | 2 Phosphatidylglycerol dioctadec-11-enoyl ⇌ cardiolipin tetraoctadec-11-enoyl + Glycerol | cytosol | - | Annotated_BL225C.CDS.8292 | -
palmitoyl-cardiolipin synthase | 2 Phosphatidylglycerol dihexadecanoyl ⇌ Glycerol + Palmitoylcardiolipin (B. subtilis) | cytosol | - | (Annotated_BL225C.CDS.8292 or Annotated_BL225C.CDS.8020) or (Annotated_BL225C.CDS.948) | -
myristoyl-cardiolipin synthase | 2 Phosphatidylglycerol ditetradecanoyl ⇌ Glycerol + Myristoylcardiolipin (B. subtilis) | cytosol | - | (Annotated_BL225C.CDS.8292 or Annotated_BL225C.CDS.8020) or (Annotated_BL225C.CDS.948) | -
isoheptadecanoyl-cardiolipin synthase | 2 Diisoheptadecanoylphosphatidylglycerol ⇌ Glycerol + Isoheptadecanoylcardiolipin (B. subtilis) | cytosol | - | (Annotated_BL225C.CDS.8292 or Annotated_BL225C.CDS.8020) or (Annotated_BL225C.CDS.948) | -
anteisoheptadecanoyl-cardiolipin synthase | 2 Dianteisoheptadecanoylphosphatidylglycerol ⇌ Glycerol + Anteisoheptadecanoylcardiolipin (B. subtilis) | cytosol | - | (Annotated_BL225C.CDS.8292 or Annotated_BL225C.CDS.8020) or (Annotated_BL225C.CDS.948) | -
isotetradecanoyl-cardiolipin synthase | 2 Diisotetradecanoylphosphatidylglycerol ⇌ Glycerol + Isotetradecanoylcardiolipin (B. subtilis) | cytosol | - | (Annotated_BL225C.CDS.8292 or Annotated_BL225C.CDS.8020) or (Annotated_BL225C.CDS.948) | -
isopentadecanoyl-cardiolipin synthase | 2 Diisopentadecanoylphosphatidylglycerol ⇌ Glycerol + Isopentadecanoylcardiolipin (B. subtilis) | cytosol | - | (Annotated_BL225C.CDS.8292 or Annotated_BL225C.CDS.8020) or (Annotated_BL225C.CDS.948) | -
anteisopentadecanoyl-cardiolipin synthase | 2 Dianteisopentadecanoylphosphatidylglycerol ⇌ Glycerol + Anteisopentadecanoylcardiolipin (B. subtilis) | cytosol | - | (Annotated_BL225C.CDS.8292 or Annotated_BL225C.CDS.8020) or (Annotated_BL225C.CDS.948) | -
isohexadecanoyl-cardiolipin synthase | 2 Diisohexadecanoylphosphatidylglycerol ⇌ Glycerol + Isohexadecanoylcardiolipin (B. subtilis) | cytosol | - | (Annotated_BL225C.CDS.8292 or Annotated_BL225C.CDS.8020) or (Annotated_BL225C.CDS.948) | -
Phosphatidylserine syntase (n-C18:0) | L-Serine + CDP-1,2-dioctadecanoylglycerol → H+ + CMP + phosphatidylserine dioctadecanoyl | cytosol | 2.7.8.8 | Annotated_BL225C.CDS.7888 or (Annotated_BL225C.CDS.4598) | -
Phosphatidylserine decarboxylase (n-C18:0) | 2 H+ + phosphatidylserine dioctadecanoyl ⇌ CO2 + phosphatidylethanolamine dioctadecanoyl | cytosol | 4.1.1.65 | Annotated_BL225C.CDS.7887 | -
5-methyl-3-oxo-hexanoyl-ACP:NADP+ oxidoreductase | NADPH + H+ + 5-methyl-3-oxo-hexanoyl-ACP ⇌ NADP + 5-methyl-3-hydroxy-hexanoyl-ACP | cytosol | 1.1.1.0 | (Annotated_BL225C.CDS.9974 or Annotated_BL225C.CDS.7476 or Annotated_BL225C.CDS.8579 or Annotated_BL225C.CDS.12239 or Annotated_BL225C.CDS.11895 or Annotated_BL225C.CDS.11781 or Annotated_BL225C.CDS.9510 or Annotated_BL225C.CDS.10534 or Annotated_BL225C.CDS.10604 or Annotated_BL225C.CDS.8758 or Annotated_BL225C.CDS.9282 or Annotated_BL225C.CDS.7908 or Annotated_BL225C.CDS.10198 or Annotated_BL225C.CDS.9513 or Annotated_BL225C.CDS.13631 or Annotated_BL225C.CDS.11763 or Annotated_BL225C.CDS.13170 or Annotated_BL225C.CDS.9484 or Annotated_BL225C.CDS.11895 or Annotated_BL225C.CDS.8583 or Annotated_BL225C.CDS.7583) or (Annotated_BL225C.CDS.10952 or Annotated_BL225C.CDS.11645 or Annotated_BL225C.CDS.3958) | -
5-methyl-3-hydroxy-hexanoyl-ACP hydro-lyase | 5-methyl-3-hydroxy-hexanoyl-ACP ⇌ H2O + 5-methyl-trans-hex-2-enoyl-ACP | cytosol | 4.2.1.0 | Annotated_BL225C.CDS.8276 or Annotated_BL225C.CDS.8886 | -
5-methyl-trans-hex-2-enoyl-ACP:NADP+ oxidoreductase (A-specific) | NADPH + H+ + 5-methyl-trans-hex-2-enoyl-ACP → NADP + 5-methyl-hexanoyl-ACP | cytosol | 1.3.1.0 | Annotated_BL225C.CDS.12904 | -
5-methyl-hexanoyl-ACP:malonyl-[acyl-carrier-protein] C-acyltransferase (decarboxylating) | H+ + Malonyl-acyl-carrierprotein- + 5-methyl-hexanoyl-ACP → CO2 + ACP + 7-methyl-3-oxo-octanoyl-ACP | cytosol | 2.3.1.0 | (Annotated_BL225C.CDS.7989 and (Annotated_BL225C.CDS.7910 or Annotated_BL225C.CDS.8884 or Annotated_BL225C.CDS.8885)) or Annotated_BL225C.CDS.10488 | -
7-methyl-3-oxo-octanoyl-ACP:NADP+ oxidoreductase | NADPH + H+ + 7-methyl-3-oxo-octanoyl-ACP ⇌ NADP + 7-methyl-3-hydroxy-octanoyl-ACP | cytosol | 1.1.1.0 | (Annotated_BL225C.CDS.9974 or Annotated_BL225C.CDS.7476 or Annotated_BL225C.CDS.8579 or Annotated_BL225C.CDS.12239 or Annotated_BL225C.CDS.11895 or Annotated_BL225C.CDS.11781 or Annotated_BL225C.CDS.9510 or Annotated_BL225C.CDS.10534 or Annotated_BL225C.CDS.10604 or Annotated_BL225C.CDS.8758 or Annotated_BL225C.CDS.9282 or Annotated_BL225C.CDS.7908 or Annotated_BL225C.CDS.10198 or Annotated_BL225C.CDS.9513 or Annotated_BL225C.CDS.13631 or Annotated_BL225C.CDS.11763 or Annotated_BL225C.CDS.13170 or Annotated_BL225C.CDS.9484 or Annotated_BL225C.CDS.11895 or Annotated_BL225C.CDS.8583 or Annotated_BL225C.CDS.7583) or (Annotated_BL225C.CDS.10952 or Annotated_BL225C.CDS.11645 or Annotated_BL225C.CDS.3958) | -
7-methyl-3-hydroxy-octanoyl-ACP hydro-lyase | 7-methyl-3-hydroxy-octanoyl-ACP ⇌ H2O + 7-methyl-trans-oct-2-enoyl-ACP | cytosol | 4.2.1.0 | Annotated_BL225C.CDS.8276 or Annotated_BL225C.CDS.8886 | -
7-methyl-trans-oct-2-enoyl-ACP:NADP+ oxidoreductase (A-specific) | NADPH + H+ + 7-methyl-trans-oct-2-enoyl-ACP → NADP + 7-methyl-octanoyl-ACP | cytosol | 1.3.1.0 | Annotated_BL225C.CDS.12904 | -
7-methyl-octanoyl-ACP:malonyl-[acyl-carrier-protein] C-acyltransferase (decarboxylating) | H+ + Malonyl-acyl-carrierprotein- + 7-methyl-octanoyl-ACP → CO2 + ACP + 9-methyl-3-oxo-decanoyl-ACP | cytosol | 2.3.1.0 | (Annotated_BL225C.CDS.7989 and (Annotated_BL225C.CDS.7910 or Annotated_BL225C.CDS.8884 or Annotated_BL225C.CDS.8885)) or Annotated_BL225C.CDS.10488 | -
9-methyl-3-oxo-decanoyl-ACP:NADP+ oxidoreductase | NADPH + H+ + 9-methyl-3-oxo-decanoyl-ACP ⇌ NADP + 9-methyl-3-hydroxy-decanoyl-ACP | cytosol | 1.1.1.0 | (Annotated_BL225C.CDS.9974 or Annotated_BL225C.CDS.7476 or Annotated_BL225C.CDS.8579 or Annotated_BL225C.CDS.12239 or Annotated_BL225C.CDS.11895 or Annotated_BL225C.CDS.11781 or Annotated_BL225C.CDS.9510 or Annotated_BL225C.CDS.10534 or Annotated_BL225C.CDS.10604 or Annotated_BL225C.CDS.8758 or Annotated_BL225C.CDS.9282 or Annotated_BL225C.CDS.7908 or Annotated_BL225C.CDS.10198 or Annotated_BL225C.CDS.9513 or Annotated_BL225C.CDS.13631 or Annotated_BL225C.CDS.11763 or Annotated_BL225C.CDS.13170 or Annotated_BL225C.CDS.9484 or Annotated_BL225C.CDS.11895 or Annotated_BL225C.CDS.8583 or Annotated_BL225C.CDS.7583) or (Annotated_BL225C.CDS.10952 or Annotated_BL225C.CDS.11645 or Annotated_BL225C.CDS.3958) | -
9-methyl-3-hydroxy-decanoyl-ACP hydro-lyase | 9-methyl-3-hydroxy-decanoyl-ACP ⇌ H2O + 9-methyl-trans-dec-2-enoyl-ACP | cytosol | 4.2.1.0 | Annotated_BL225C.CDS.8276 or Annotated_BL225C.CDS.8886 | -
9-methyl-trans-dec-2-enoyl-ACP:NADP+ oxidoreductase (A-specific) | NADPH + H+ + 9-methyl-trans-dec-2-enoyl-ACP → NADP + 9-methyl-decanoyl-ACP | cytosol | 1.3.1.0 | Annotated_BL225C.CDS.12904 | -
9-methyl-decanoyl-ACP:malonyl-[acyl-carrier-protein] C-acyltransferase (decarboxylating) | H+ + Malonyl-acyl-carrierprotein- + 9-methyl-decanoyl-ACP → CO2 + ACP + 11-methyl-3-oxo-dodecanoyl-ACP | cytosol | 2.3.1.0 | (Annotated_BL225C.CDS.7989 and (Annotated_BL225C.CDS.7910 or Annotated_BL225C.CDS.8884 or Annotated_BL225C.CDS.8885)) or Annotated_BL225C.CDS.10488 | -
11-methyl-3-oxo-dodecanoyl-ACP:NADP+ oxidoreductase | NADPH + H+ + 11-methyl-3-oxo-dodecanoyl-ACP ⇌ NADP + 11-methyl-3-hydroxy-dodecanoyl-ACP | cytosol | 1.1.1.0 | (Annotated_BL225C.CDS.9974 or Annotated_BL225C.CDS.7476 or Annotated_BL225C.CDS.8579 or Annotated_BL225C.CDS.12239 or Annotated_BL225C.CDS.11895 or Annotated_BL225C.CDS.11781 or Annotated_BL225C.CDS.9510 or Annotated_BL225C.CDS.10534 or Annotated_BL225C.CDS.10604 or Annotated_BL225C.CDS.8758 or Annotated_BL225C.CDS.9282 or Annotated_BL225C.CDS.7908 or Annotated_BL225C.CDS.10198 or Annotated_BL225C.CDS.9513 or Annotated_BL225C.CDS.13631 or Annotated_BL225C.CDS.11763 or Annotated_BL225C.CDS.13170 or Annotated_BL225C.CDS.9484 or Annotated_BL225C.CDS.11895 or Annotated_BL225C.CDS.8583 or Annotated_BL225C.CDS.7583) or (Annotated_BL225C.CDS.10952 or Annotated_BL225C.CDS.11645 or Annotated_BL225C.CDS.3958) | -
11-methyl-3-hydroxy-dodecanoyl-ACP hydro-lyase | 11-methyl-3-hydroxy-dodecanoyl-ACP ⇌ H2O + 11-methyl-trans-dodec-2-enoyl-ACP | cytosol | 4.2.1.0 | Annotated_BL225C.CDS.8276 or Annotated_BL225C.CDS.8886 | -
11-methyl-trans-dodec-2-enoyl-ACP:NADP+ oxidoreductase (A-specific) | NADPH + H+ + 11-methyl-trans-dodec-2-enoyl-ACP → NADP + 11-methyl-dodecanoyl-ACP | cytosol | 1.3.1.0 | Annotated_BL225C.CDS.12904 | -
11-methyl-dodecanoyl-ACP:malonyl-[acyl-carrier-protein] C-acyltransferase (decarboxylating) | H+ + Malonyl-acyl-carrierprotein- + 11-methyl-dodecanoyl-ACP → CO2 + ACP + 13-methyl-3-oxo-tetra-decanoyl-ACP | cytosol | 2.3.1.0 | (Annotated_BL225C.CDS.7989 and (Annotated_BL225C.CDS.7910 or Annotated_BL225C.CDS.8884 or Annotated_BL225C.CDS.8885)) or Annotated_BL225C.CDS.10488 | -
13-methyl-3-oxo-tetra-decanoyl-ACP:NADP+ oxidoreductase | NADPH + H+ + 13-methyl-3-oxo-tetra-decanoyl-ACP ⇌ NADP + 13-methyl-3-hydroxy-tetra-decanoyl-ACP | cytosol | 1.1.1.0 | (Annotated_BL225C.CDS.9974 or Annotated_BL225C.CDS.7476 or Annotated_BL225C.CDS.8579 or Annotated_BL225C.CDS.12239 or Annotated_BL225C.CDS.11895 or Annotated_BL225C.CDS.11781 or Annotated_BL225C.CDS.9510 or Annotated_BL225C.CDS.10534 or Annotated_BL225C.CDS.10604 or Annotated_BL225C.CDS.8758 or Annotated_BL225C.CDS.9282 or Annotated_BL225C.CDS.7908 or Annotated_BL225C.CDS.10198 or Annotated_BL225C.CDS.9513 or Annotated_BL225C.CDS.13631 or Annotated_BL225C.CDS.11763 or Annotated_BL225C.CDS.13170 or Annotated_BL225C.CDS.9484 or Annotated_BL225C.CDS.11895 or Annotated_BL225C.CDS.8583 or Annotated_BL225C.CDS.7583) or (Annotated_BL225C.CDS.10952 or Annotated_BL225C.CDS.11645 or Annotated_BL225C.CDS.3958) | -
13-methyl-3-hydroxy-tetra-decanoyl-ACP hydro-lyase | 13-methyl-3-hydroxy-tetra-decanoyl-ACP ⇌ H2O + 13-methyl-trans-tetra-dec-2-enoyl-ACP | cytosol | 4.2.1.0 | Annotated_BL225C.CDS.8276 or Annotated_BL225C.CDS.8886 | -
13-methyl-trans-tetra-dec-2-enoyl-ACP:NADP+ oxidoreductase (A-specific) | NADPH + H+ + 13-methyl-trans-tetra-dec-2-enoyl-ACP → NADP + 13-methyl-tetra-decanoyl-ACP | cytosol | 1.3.1.0 | Annotated_BL225C.CDS.12904 | -
13-methyl-tetra-decanoyl-ACP:malonyl-[acyl-carrier-protein] C-acyltransferase (decarboxylating) | H+ + Malonyl-acyl-carrierprotein- + 13-methyl-tetra-decanoyl-ACP → CO2 + ACP + 15-methyl-3-oxo-hexa-decanoyl-ACP | cytosol | 2.3.1.0 | (Annotated_BL225C.CDS.7989 and (Annotated_BL225C.CDS.7910 or Annotated_BL225C.CDS.8884 or Annotated_BL225C.CDS.8885)) or Annotated_BL225C.CDS.10488 | -
15-methyl-3-oxo-hexa-decanoyl-ACP:NADP+ oxidoreductase | NADPH + H+ + 15-methyl-3-oxo-hexa-decanoyl-ACP ⇌ NADP + 15-methyl-3-hydroxy-hexa-decanoyl-ACP | cytosol | 1.1.1.0 | (Annotated_BL225C.CDS.9974 or Annotated_BL225C.CDS.7476 or Annotated_BL225C.CDS.8579 or Annotated_BL225C.CDS.12239 or Annotated_BL225C.CDS.11895 or Annotated_BL225C.CDS.11781 or Annotated_BL225C.CDS.9510 or Annotated_BL225C.CDS.10534 or Annotated_BL225C.CDS.10604 or Annotated_BL225C.CDS.8758 or Annotated_BL225C.CDS.9282 or Annotated_BL225C.CDS.7908 or Annotated_BL225C.CDS.10198 or Annotated_BL225C.CDS.9513 or Annotated_BL225C.CDS.13631 or Annotated_BL225C.CDS.11763 or Annotated_BL225C.CDS.13170 or Annotated_BL225C.CDS.9484 or Annotated_BL225C.CDS.11895 or Annotated_BL225C.CDS.8583 or Annotated_BL225C.CDS.7583) or (Annotated_BL225C.CDS.10952 or Annotated_BL225C.CDS.11645 or Annotated_BL225C.CDS.3958) | -
15-methyl-3-hydroxy-hexa-decanoyl-ACP hydro-lyase | 15-methyl-3-hydroxy-hexa-decanoyl-ACP ⇌ H2O + 15-methyl-trans-hexa-dec-2-enoyl-ACP | cytosol | 4.2.1.0 | Annotated_BL225C.CDS.8276 or Annotated_BL225C.CDS.8886 | -
15-methyl-trans-hexa-dec-2-enoyl-ACP:NADP+ oxidoreductase (A-specific) | NADPH + H+ + 15-methyl-trans-hexa-dec-2-enoyl-ACP → NADP + 15-methyl-hexa-decanoyl-ACP | cytosol | 1.3.1.0 | Annotated_BL225C.CDS.12904 | -
15-methyl-hexa-decanoyl-ACP:[acyl-carrier-protein] transferase | CoA + 15-methyl-hexa-decanoyl-ACP → ACP + fa11coa | cytosol | 2.3.1.0 | unknown gene | -
isoheptadecanoyl-glycerol-3-phosphate O-acyltransferase | Glycerol-3-phosphate + fa11coa → CoA + 1-isoheptadecanoyl-sn-glycerol 3-phosphate | cytosol | 2.3.1.15 | Annotated_BL225C.CDS.1000 and Annotated_BL225C.CDS.7988 | -
isoheptadecanoyl-1-acylglycerol-3-phosphate O-acyltransferase | fa11coa + 1-isoheptadecanoyl-sn-glycerol 3-phosphate → CoA + 1,2-diisoheptadecanoyl-sn-glycerol 3-phosphate | cytosol | 2.3.1.51 | Annotated_BL225C.CDS.7271 or Annotated_BL225C.CDS.7185 | -
isoheptadecanoyl-Diacylglycerol kinase | ATP + 1,2-Diisoheptadecanoyl-sn-glycerol ⇌ ADP + 1,2-diisoheptadecanoyl-sn-glycerol 3-phosphate | cytosol | 2.7.1.107 | Annotated_BL225C.CDS.8767 | -
isoheptadecanoyl-phosphatidate cytidylyltransferase | 1,2-diisoheptadecanoyl-sn-glycerol 3-phosphate + CTP ⇌ PPi + CDP-1,2-diisoheptadecanoylglycerol | cytosol | 2.7.7.41 | Annotated_BL225C.CDS.7272 or Annotated_BL225C.CDS.8272 | -
isoheptadecanoyl-CDPdiacylglycerol-serine O-phosphatidyltransferase | L-Serine + CDP-1,2-diisoheptadecanoylglycerol → H+ + CMP + Diisoheptadecanoylphosphatidylserine | cytosol | 2.7.8.8 | Annotated_BL225C.CDS.7888 or (Annotated_BL225C.CDS.4598) | -
isoheptadecanoyl-phosphatidylserine decarboxylase | 2 H+ + Diisoheptadecanoylphosphatidylserine ⇌ CO2 + Diisoheptadecanoylphosphatidylethanolamine | cytosol | 4.1.1.65 | Annotated_BL225C.CDS.7887 | -
isoheptadecanoyl-CDPdiacylglycerol:sn-glycerol-3-phosphate 3-phosphatidyltransferase | Glycerol-3-phosphate + CDP-1,2-diisoheptadecanoylglycerol ⇌ CMP + Diisoheptadecanoylphosphatidylglycerophosphate | cytosol | 2.7.8.5 | Annotated_BL225C.CDS.7270 or Annotated_BL225C.CDS.7936 | -
isoheptadecanoyl-Phosphatidylglycerophosphate phosphohydrolase | H2O + Diisoheptadecanoylphosphatidylglycerophosphate → H+ + Phosphate + Diisoheptadecanoylphosphatidylglycerol | cytosol | 3.1.3.27 | Annotated_BL225C.CDS.10213 | -
15-methyl-trans-hexa-dec-2-enoyl-ACP:NAD+ oxidoreductase (A-specific) | NADH + H+ + 15-methyl-trans-hexa-dec-2-enoyl-ACP → NAD + 15-methyl-hexa-decanoyl-ACP | cytosol | 1.3.1.0 | (Annotated_BL225C.CDS.7655 or Annotated_BL225C.CDS.10487) or (Annotated_BL225C.CDS.11282) | -
13-methyl-trans-tetra-dec-2-enoyl-ACP:NAD+ oxidoreductase (A-specific) | NADH + H+ + 13-methyl-trans-tetra-dec-2-enoyl-ACP → NAD + 13-methyl-tetra-decanoyl-ACP | cytosol | 1.3.1.0 | (Annotated_BL225C.CDS.7655 or Annotated_BL225C.CDS.10487) or (Annotated_BL225C.CDS.11282) | -
11-methyl-trans-dodec-2-enoyl-ACP:NAD+ oxidoreductase (A-specific) | NADH + H+ + 11-methyl-trans-dodec-2-enoyl-ACP → NAD + 11-methyl-dodecanoyl-ACP | cytosol | 1.3.1.0 | (Annotated_BL225C.CDS.7655 or Annotated_BL225C.CDS.10487) or (Annotated_BL225C.CDS.11282) | -